One subsystem of AGORA2 Clostridium clostridioforme YL32, a genome-scale metabolic model of Clostridium clostridioforme YL32, version 2.01: 156 reactions and 32 genes (part 2 of 2).

78. anteisopentadecanoyl-1-acylglycerol-3-phosphate O-acyltransferase, EC 2.3.1.51
   1-anteisopentadecanoyl-sn-glycerol 3-phosphate (12-methyl-tetradecanoyl, anteiso-C15) + fa4coa,Anteiso-C15:0 CoA Anteisopentadecanoyl-CoA => Coenzyme A + proton + 1,2-dianteisopentadecanoyl-sn-glycerol 3-phosphate (12-methyl-tetradecanoyl, anteiso-C15)  (cytosol)
   Genes: Clostridium_clostridioforme_YL32__.RAST.CDS.5812 or Clostridium_clostridioforme_YL32__.RAST.CDS.5281

79. anteisopentadecanoyl-phosphatidate cytidylyltransferase, EC 2.7.7.41
   CTP + proton + 1,2-dianteisopentadecanoyl-sn-glycerol 3-phosphate (12-methyl-tetradecanoyl, anteiso-C15) => CDP-1,2-dianteisopentadecanoylglycerol (12-methyl-tetradecanoyl, anteiso-C15) + Diphosphate  (cytosol)
   Genes: Clostridium_clostridioforme_YL32__.RAST.CDS.1525

80. anteisopentadecanoyl-CDPdiacylglycerolsn-glycerol-3-phosphate 3-phosphatidyltransferase, EC 2.7.8.5
   CDP-1,2-dianteisopentadecanoylglycerol (12-methyl-tetradecanoyl, anteiso-C15) + Glycerol 3-phosphate => CMP + proton + Phosphatidylglycerophosphate (12-methyl-tetradecanoyl, anteiso-C15)  (cytosol)
   Genes: Clostridium_clostridioforme_YL32__.RAST.CDS.2048 or Clostridium_clostridioforme_YL32__.RAST.CDS.6092

81. anteisopentadecanoyl-CDPdiacylglycerol-serine O-phosphatidyltransferase, EC 2.7.8.8
   CDP-1,2-dianteisopentadecanoylglycerol (12-methyl-tetradecanoyl, anteiso-C15) + L-serine => CMP + proton + Phosphatidylserine (12-methyl-tetradecanoyl, anteiso-C15)  (cytosol)
   Genes: Clostridium_clostridioforme_YL32__.RAST.CDS.2919

82. anteisopentadecanoyl-phosphatidylserine decarboxylase, EC 4.1.1.65
   proton + Phosphatidylserine (12-methyl-tetradecanoyl, anteiso-C15) => Carbon dioxide + Phosphatidylethanolamine (12-methyl-tetradecanoyl, anteiso-C15)  (cytosol)
   Genes: Clostridium_clostridioforme_YL32__.RAST.CDS.2920

83. anteisoheptadecanoyl-glycerol-3-phosphate O-acyltransferase, EC 2.3.1.15
   fa12coa,Anteiso-C17:0 CoA Anteisoheptadecanoyl-CoA + Glycerol 3-phosphate => 1-anteisoheptadecanoyl-sn-glycerol 3-phosphate (14-methyl-hexadecanoyl, anteiso-C17) + Coenzyme A  (cytosol)
   Genes: Clostridium_clostridioforme_YL32__.RAST.CDS.2070 and Clostridium_clostridioforme_YL32__.RAST.CDS.1724

84. anteisoheptadecanoyl-1-acylglycerol-3-phosphate O-acyltransferase, EC 2.3.1.51
   1-anteisoheptadecanoyl-sn-glycerol 3-phosphate (14-methyl-hexadecanoyl, anteiso-C17) + fa12coa,Anteiso-C17:0 CoA Anteisoheptadecanoyl-CoA => Coenzyme A + 1,2-dianteisoheptadecanoyl-sn-glycerol 3-phosphate (14-methyl-hexadecanoyl, anteiso-C17)  (cytosol)
   Genes: Clostridium_clostridioforme_YL32__.RAST.CDS.5281 or Clostridium_clostridioforme_YL32__.RAST.CDS.5812

85. anteisoheptadecanoyl-phosphatidate cytidylyltransferase, EC 2.7.7.41
   CTP + proton + 1,2-dianteisoheptadecanoyl-sn-glycerol 3-phosphate (14-methyl-hexadecanoyl, anteiso-C17) => CDP-1,2-dianteisoheptadecanoylglycerol (14-methyl-hexadecanoyl, anteiso-C17) + Diphosphate  (cytosol)
   Genes: Clostridium_clostridioforme_YL32__.RAST.CDS.1525

86. anteisoheptadecanoyl-CDPdiacylglycerolsn-glycerol-3-phosphate 3-phosphatidyltransferase, EC 2.7.8.5
   CDP-1,2-dianteisoheptadecanoylglycerol (14-methyl-hexadecanoyl, anteiso-C17) + Glycerol 3-phosphate => CMP + proton + Phosphatidylglycerophosphate (14-methyl-hexadecanoyl, anteiso-C17)  (cytosol)
   Genes: Clostridium_clostridioforme_YL32__.RAST.CDS.6092 or Clostridium_clostridioforme_YL32__.RAST.CDS.2048

87. anteisoheptadecanoyl-Phosphatidylglycerophosphate phosphohydrolase, EC 3.1.3.27
   Water + Phosphatidylglycerophosphate (14-methyl-hexadecanoyl, anteiso-C17) => Phosphatidylglycerol (14-methyl-hexadecanoyl, anteiso-C17) + hydrogenphosphate  (cytosol)

88. anteisoheptadecanoyl-CDPdiacylglycerol-serine O-phosphatidyltransferase, EC 2.7.8.8
   CDP-1,2-dianteisoheptadecanoylglycerol (14-methyl-hexadecanoyl, anteiso-C17) + L-serine => CMP + proton + Phosphatidylserine (14-methyl-hexadecanoyl, anteiso-C17)  (cytosol)
   Genes: Clostridium_clostridioforme_YL32__.RAST.CDS.2919

89. anteisoheptadecanoyl-phosphatidylserine decarboxylase, EC 4.1.1.65
   proton + Phosphatidylserine (14-methyl-hexadecanoyl, anteiso-C17) => Carbon dioxide + Phosphatidylethanolamine (14-methyl-hexadecanoyl, anteiso-C17)  (cytosol)
   Genes: Clostridium_clostridioforme_YL32__.RAST.CDS.2920

90. isotetradecanoyl-glycerol-3-phosphate O-acyltransferase, EC 2.3.1.15
   Glycerol 3-phosphate + proton + fa1coa,Iso-C14:0 CoA Isotetradecanoyl-CoA => 1-isotetradecanoyl-sn-glycerol 3-phosphate (12-methyl-tridecanoyl, iso-C14) + Coenzyme A  (cytosol)
   Genes: Clostridium_clostridioforme_YL32__.RAST.CDS.2070 and Clostridium_clostridioforme_YL32__.RAST.CDS.1724

91. isotetradecanoyl-1-acylglycerol-3-phosphate O-acyltransferase, EC 2.3.1.51
   1-isotetradecanoyl-sn-glycerol 3-phosphate (12-methyl-tridecanoyl, iso-C14) + fa1coa,Iso-C14:0 CoA Isotetradecanoyl-CoA => Coenzyme A + proton + 1,2-diisotetradecanoyl-sn-glycerol 3-phosphate (12-methyl-tridecanoyl, iso-C14)  (cytosol)
   Genes: Clostridium_clostridioforme_YL32__.RAST.CDS.5812 or Clostridium_clostridioforme_YL32__.RAST.CDS.5281

92. isotetradecanoyl-phosphatidate cytidylyltransferase, EC 2.7.7.41
   CTP + proton + 1,2-diisotetradecanoyl-sn-glycerol 3-phosphate (12-methyl-tridecanoyl, iso-C14) => CDP-1,2-diisotetradecanoylglycerol (12-methyl-tridecanoyl, iso-C14) + Diphosphate  (cytosol)
   Genes: Clostridium_clostridioforme_YL32__.RAST.CDS.1525

93. isotetradecanoyl-CDPdiacylglycerolsn-glycerol-3-phosphate 3-phosphatidyltransferase, EC 2.7.8.5
   CDP-1,2-diisotetradecanoylglycerol (12-methyl-tridecanoyl, iso-C14) + Glycerol 3-phosphate => CMP + proton + Phosphatidylglycerophosphate (12-methyltridecanoyl, iso-C14)  (cytosol)
   Genes: Clostridium_clostridioforme_YL32__.RAST.CDS.6092 or Clostridium_clostridioforme_YL32__.RAST.CDS.2048

94. isotetradecanoyl-CDPdiacylglycerol-serine O-phosphatidyltransferase, EC 2.7.8.8
   CDP-1,2-diisotetradecanoylglycerol (12-methyl-tridecanoyl, iso-C14) + L-serine => CMP + proton + Phosphatidylserine (12-methyl-tridecanoyl, iso-C14)  (cytosol)
   Genes: Clostridium_clostridioforme_YL32__.RAST.CDS.2919

95. isotetradecanoyl-phosphatidylserine decarboxylase, EC 4.1.1.65
   proton + Phosphatidylserine (12-methyl-tridecanoyl, iso-C14) => Carbon dioxide + Phosphatidylethanolamine (12-methyl-tridecanoyl, iso-C14)  (cytosol)
   Genes: Clostridium_clostridioforme_YL32__.RAST.CDS.2920

96. isopentadecanoyl-glycerol-3-phosphate O-acyltransferase, EC 2.3.1.15
   Glycerol 3-phosphate + proton + fa3coa,Iso-C15:0 CoA Isopentadecanoyl-CoA => 1-isopentadecanoyl-sn-glycerol 3-phosphate (13-methyl-tetradecanoyl, iso-C15) + Coenzyme A  (cytosol)
   Genes: Clostridium_clostridioforme_YL32__.RAST.CDS.2070 and Clostridium_clostridioforme_YL32__.RAST.CDS.1724

97. isopentadecanoyl-1-acylglycerol-3-phosphate O-acyltransferase, EC 2.3.1.51
   1-isopentadecanoyl-sn-glycerol 3-phosphate (13-methyl-tetradecanoyl, iso-C15) + fa3coa,Iso-C15:0 CoA Isopentadecanoyl-CoA => Coenzyme A + proton + 1,2-diisopentadecanoyl-sn-glycerol 3-phosphate (13-methyl-tetradecanoyl, iso-C15)  (cytosol)
   Genes: Clostridium_clostridioforme_YL32__.RAST.CDS.5281 or Clostridium_clostridioforme_YL32__.RAST.CDS.5812

98. isopentadecanoyl-phosphatidate cytidylyltransferase, EC 2.7.7.41
   CTP + proton + 1,2-diisopentadecanoyl-sn-glycerol 3-phosphate (13-methyl-tetradecanoyl, iso-C15) => CDP-1,2-diisopentadecanoylglycerol (13-methyl-tetradecanoyl, iso-C15) + Diphosphate  (cytosol)
   Genes: Clostridium_clostridioforme_YL32__.RAST.CDS.1525

99. isopentadecanoyl-CDPdiacylglycerolsn-glycerol-3-phosphate 3-phosphatidyltransferase, EC 2.7.8.5
   CDP-1,2-diisopentadecanoylglycerol (13-methyl-tetradecanoyl, iso-C15) + Glycerol 3-phosphate => CMP + proton + Phosphatidylglycerophosphate (13-methyltetradecanoyl, iso-C15)  (cytosol)
   Genes: Clostridium_clostridioforme_YL32__.RAST.CDS.6092 or Clostridium_clostridioforme_YL32__.RAST.CDS.2048

100. isopentadecanoyl-CDPdiacylglycerol-serine O-phosphatidyltransferase, EC 2.7.8.8
   CDP-1,2-diisopentadecanoylglycerol (13-methyl-tetradecanoyl, iso-C15) + L-serine => CMP + proton + Phosphatidylserine (13-methyl-tetradecanoyl, iso-C15)  (cytosol)
   Genes: Clostridium_clostridioforme_YL32__.RAST.CDS.2919

101. isopentadecanoyl-phosphatidylserine decarboxylase, EC 4.1.1.65
   proton + Phosphatidylserine (13-methyl-tetradecanoyl, iso-C15) => Carbon dioxide + Phosphatidylethanolamine (13-methyl-tetradecanoyl, iso-C15)  (cytosol)
   Genes: Clostridium_clostridioforme_YL32__.RAST.CDS.2920

102. isohexadecanoyl-glycerol-3-phosphate O-acyltransferase, EC 2.3.1.15
   Glycerol 3-phosphate + proton + fa6coa,Iso-C16:0 CoA Isohexadecanoyl-CoA => 1-isohexadecanoyl-sn-glycerol 3-phosphate (14-methyl-pentadecanoyl, iso-C16) + Coenzyme A  (cytosol)
   Genes: Clostridium_clostridioforme_YL32__.RAST.CDS.2070 and Clostridium_clostridioforme_YL32__.RAST.CDS.1724

103. isohexadecanoyl-1-acylglycerol-3-phosphate O-acyltransferase, EC 2.3.1.51
   1-isohexadecanoyl-sn-glycerol 3-phosphate (14-methyl-pentadecanoyl, iso-C16) + fa6coa,Iso-C16:0 CoA Isohexadecanoyl-CoA => Coenzyme A + proton + 1,2-diisohexadecanoyl-sn-glycerol 3-phosphate (14-methyl-pentadecanoyl, iso-C16)  (cytosol)
   Genes: Clostridium_clostridioforme_YL32__.RAST.CDS.5281 or Clostridium_clostridioforme_YL32__.RAST.CDS.5812

104. isohexadecanoyl-phosphatidate cytidylyltransferase, EC 2.7.7.41
   CTP + proton + 1,2-diisohexadecanoyl-sn-glycerol 3-phosphate (14-methyl-pentadecanoyl, iso-C16) => CDP-1,2-diisohexadecanoylglycerol (14-methyl-pentadecanoyl, iso-C16) + Diphosphate  (cytosol)
   Genes: Clostridium_clostridioforme_YL32__.RAST.CDS.1525

105. isohexadecanoyl-CDPdiacylglycerolsn-glycerol-3-phosphate 3-phosphatidyltransferase, EC 2.7.8.5
   CDP-1,2-diisohexadecanoylglycerol (14-methyl-pentadecanoyl, iso-C16) + Glycerol 3-phosphate => CMP + proton + Phosphatidylglycerophosphate (14-methylpentadecanoyl, iso-C16)  (cytosol)
   Genes: Clostridium_clostridioforme_YL32__.RAST.CDS.2048 or Clostridium_clostridioforme_YL32__.RAST.CDS.6092

106. isohexadecanoyl-CDPdiacylglycerol-serine O-phosphatidyltransferase, EC 2.7.8.8
   CDP-1,2-diisohexadecanoylglycerol (14-methyl-pentadecanoyl, iso-C16) + L-serine => CMP + proton + Phosphatidylserine (14-methyl-pentadecanoyl, iso-C16)  (cytosol)
   Genes: Clostridium_clostridioforme_YL32__.RAST.CDS.2919

107. isohexadecanoyl-phosphatidylserine decarboxylase, EC 4.1.1.65
   proton + Phosphatidylserine (14-methyl-pentadecanoyl, iso-C16) => Carbon dioxide + Phosphatidylethanolamine (14-methyl-pentadecanoyl, iso-C16)  (cytosol)
   Genes: Clostridium_clostridioforme_YL32__.RAST.CDS.2920

108. isoheptadecanoyl-glycerol-3-phosphate O-acyltransferase, EC 2.3.1.15
   Glycerol 3-phosphate + fa11coa, Iso-C17:0 CoA Isoheptadecanoyl-CoA => 1-isoheptadecanoyl-sn-glycerol 3-phosphate (15-methyl-hexadecanoyl, iso-C17) + Coenzyme A  (cytosol)
   Genes: Clostridium_clostridioforme_YL32__.RAST.CDS.2070 and Clostridium_clostridioforme_YL32__.RAST.CDS.1724

109. isoheptadecanoyl-1-acylglycerol-3-phosphate O-acyltransferase, EC 2.3.1.51
   1-isoheptadecanoyl-sn-glycerol 3-phosphate (15-methyl-hexadecanoyl, iso-C17) + fa11coa, Iso-C17:0 CoA Isoheptadecanoyl-CoA => Coenzyme A + 1,2-diisoheptadecanoyl-sn-glycerol 3-phosphate (15-methyl-hexadecanoyl, iso-C17)  (cytosol)
   Genes: Clostridium_clostridioforme_YL32__.RAST.CDS.5812 or Clostridium_clostridioforme_YL32__.RAST.CDS.5281

110. isoheptadecanoyl-phosphatidate cytidylyltransferase, EC 2.7.7.41
   CTP + proton + 1,2-diisoheptadecanoyl-sn-glycerol 3-phosphate (15-methyl-hexadecanoyl, iso-C17) => CDP-1,2-diisoheptadecanoylglycerol (15-methyl-hexadecanoyl, iso-C17) + Diphosphate  (cytosol)
   Genes: Clostridium_clostridioforme_YL32__.RAST.CDS.1525

111. isoheptadecanoyl-CDPdiacylglycerolsn-glycerol-3-phosphate 3-phosphatidyltransferase, EC 2.7.8.5
   CDP-1,2-diisoheptadecanoylglycerol (15-methyl-hexadecanoyl, iso-C17) + Glycerol 3-phosphate => CMP + proton + Phosphatidylglycerophosphate (15-methyl-hexadecanoyl, iso-C17)  (cytosol)
   Genes: Clostridium_clostridioforme_YL32__.RAST.CDS.6092 or Clostridium_clostridioforme_YL32__.RAST.CDS.2048

112. isoheptadecanoyl-Phosphatidylglycerophosphate phosphohydrolase, EC 3.1.3.27
   Water + Phosphatidylglycerophosphate (15-methyl-hexadecanoyl, iso-C17) => Phosphatidylglycerol (15-methyl-hexadecanoyl, iso-C17) + hydrogenphosphate  (cytosol)

113. isoheptadecanoyl-CDPdiacylglycerol-serine O-phosphatidyltransferase, EC 2.7.8.8
   CDP-1,2-diisoheptadecanoylglycerol (15-methyl-hexadecanoyl, iso-C17) + L-serine => CMP + proton + Phosphatidylserine (15-methyl-hexadecanoyl, iso-C17)  (cytosol)
   Genes: Clostridium_clostridioforme_YL32__.RAST.CDS.2919

114. isoheptadecanoyl-phosphatidylserine decarboxylase, EC 4.1.1.65
   proton + Phosphatidylserine (15-methyl-hexadecanoyl, iso-C17) => Carbon dioxide + Phosphatidylethanolamine (15-methyl-hexadecanoyl, iso-C17)  (cytosol)
   Genes: Clostridium_clostridioforme_YL32__.RAST.CDS.2920

115. glycerol-3-phosphate cytidylyltransferase, EC 2.7.7.39
   CTP + Glycerol 3-phosphate + proton => CDPglycerol + Diphosphate  (cytosol)
   Genes: Clostridium_clostridioforme_YL32__.RAST.CDS.2888

116. glycerol-3-phosphate dehydrogenase (NADP), EC 1.1.1.94
   Glycerol 3-phosphate + Nicotinamide adenine dinucleotide phosphate => Dihydroxyacetone phosphate + proton + Nicotinamide adenine dinucleotide phosphate - reduced  (cytosol)
   Genes: Clostridium_clostridioforme_YL32__.RAST.CDS.2069

117. Phosphatidylserine syntase (n-C18:0), EC 2.7.8.8
   CDP-1,2-dioctadecanoylglycerol + L-serine => CMP + proton + phosphatidylserine (dioctadecanoyl, n-C18:0)  (cytosol)
   Genes: Clostridium_clostridioforme_YL32__.RAST.CDS.2919

118. Phosphatidylserine decarboxylase (n-C18:0), EC 4.1.1.65
   proton + phosphatidylserine (dioctadecanoyl, n-C18:0) => Carbon dioxide + phosphatidylethanolamine (dioctadecanoyl, n-C18:0)  (cytosol)
   Genes: Clostridium_clostridioforme_YL32__.RAST.CDS.2920

119. Glycerophosphodiester Phosphodiesterase (Glycerophosphocholine), EC 3.1.4.2, 3.1.4.46
   sn-Glycero-3-phosphocholine + Water => Choline + Glycerol 3-phosphate + proton  (cytosol)
   Genes: Clostridium_clostridioforme_YL32__.RAST.CDS.189 or Clostridium_clostridioforme_YL32__.RAST.CDS.5343

120. Lysophospholipase L1 (2-acylglycerophosphoethanolamine, n-C12:0), EC 3.1.1.5
   1-Acyl-sn-glycero-3-phosphoethanolamine (n-C12:0) + Water => laurate + sn-Glycero-3-phosphoethanolamine + proton  (cytosol)
   Genes: Clostridium_clostridioforme_YL32__.RAST.CDS.4501 or Clostridium_clostridioforme_YL32__.RAST.CDS.4502

121. Glycerophosphodiester phosphodiesterase (Glycerophosphoethanolamine), EC 3.1.4.46
   sn-Glycero-3-phosphoethanolamine + Water => Ethanolamine + Glycerol 3-phosphate + proton  (cytosol)
   Genes: Clostridium_clostridioforme_YL32__.RAST.CDS.5343 or Clostridium_clostridioforme_YL32__.RAST.CDS.189

122. Lysophospholipase L1 (2-acylglycerophosphoethanolamine, n-C14:0), EC 3.1.1.5
   1-Acyl-sn-glycero-3-phosphoethanolamine (n-C14:0) + Water => sn-Glycero-3-phosphoethanolamine + proton + tetradecanoate (n-C14:0)  (cytosol)
   Genes: Clostridium_clostridioforme_YL32__.RAST.CDS.4501 or Clostridium_clostridioforme_YL32__.RAST.CDS.4502

123. Lysophospholipase L1 (2-acylglycerophosphoethanolamine, n-C14:1), EC 3.1.1.5
   1-Acyl-sn-glycero-3-phosphoethanolamine (n-C14:1) + Water => sn-Glycero-3-phosphoethanolamine + proton + tetradecenoate (n-C14:1)  (cytosol)
   Genes: Clostridium_clostridioforme_YL32__.RAST.CDS.4502 or Clostridium_clostridioforme_YL32__.RAST.CDS.4501

124. Lysophospholipase L1 (2-acylglycerophosphoethanolamine, n-C16:0), EC 3.1.1.5
   1-Acyl-sn-glycero-3-phosphoethanolamine (n-C16:0) + Water => sn-Glycero-3-phosphoethanolamine + proton + Hexadecanoate (n-C16:0)  (cytosol)
   Genes: Clostridium_clostridioforme_YL32__.RAST.CDS.4502 or Clostridium_clostridioforme_YL32__.RAST.CDS.4501

125. Lysophospholipase L1 (2-acylglycerophosphoethanolamine, n-C16:1), EC 3.1.1.5
   1-Acyl-sn-glycero-3-phosphoethanolamine (n-C16:1) + Water => sn-Glycero-3-phosphoethanolamine + proton + Hexadecenoate (n-C16:1)  (cytosol)
   Genes: Clostridium_clostridioforme_YL32__.RAST.CDS.4501 or Clostridium_clostridioforme_YL32__.RAST.CDS.4502

126. Lysophospholipase L1 (2-acylglycerophosphoethanolamine, n-C18:0), EC 3.1.1.5
   1-Acyl-sn-glycero-3-phosphoethanolamine (n-C18:0) + Water => sn-Glycero-3-phosphoethanolamine + proton + octadecanoate (n-C18:0)  (cytosol)
   Genes: Clostridium_clostridioforme_YL32__.RAST.CDS.4502 or Clostridium_clostridioforme_YL32__.RAST.CDS.4501

127. Lysophospholipase L1 (2-acylglycerophosphoethanolamine, n-C18:1), EC 3.1.1.5
   1-Acyl-sn-glycero-3-phosphoethanolamine (n-C18:1) + Water => sn-Glycero-3-phosphoethanolamine + proton + octadecenoate (n-C18:1)  (cytosol)
   Genes: Clostridium_clostridioforme_YL32__.RAST.CDS.4502 or Clostridium_clostridioforme_YL32__.RAST.CDS.4501

128. Lysophospholipase L1 (2-acylglycerophosphoglycerol, n-C12:0), EC 3.1.1.5
   1-Acyl-sn-glycero-3-phosphoglycerol (n-C12:0) + Water => laurate + Glycerophosphoglycerol + proton  (cytosol)
   Genes: Clostridium_clostridioforme_YL32__.RAST.CDS.4502 or Clostridium_clostridioforme_YL32__.RAST.CDS.4501

129. Glycerophosphodiester phosphodiesterase (Glycerophosphoglycerol), EC 3.1.4.46
   Glycerophosphoglycerol + Water => Glycerol 3-phosphate + Glycerol + proton  (cytosol)
   Genes: Clostridium_clostridioforme_YL32__.RAST.CDS.189 or Clostridium_clostridioforme_YL32__.RAST.CDS.5343

130. Lysophospholipase L1 (2-acylglycerophosphoglycerol, n-C14:0), EC 3.1.1.5
   1-Acyl-sn-glycero-3-phosphoglycerol (n-C14:0) + Water => Glycerophosphoglycerol + proton + tetradecanoate (n-C14:0)  (cytosol)
   Genes: Clostridium_clostridioforme_YL32__.RAST.CDS.4501 or Clostridium_clostridioforme_YL32__.RAST.CDS.4502

131. Lysophospholipase L1 (2-acylglycerophosphoglycerol, n-C14:1), EC 3.1.1.5
   1-Acyl-sn-glycero-3-phosphoglycerol (n-C14:1) + Water => Glycerophosphoglycerol + proton + tetradecenoate (n-C14:1)  (cytosol)
   Genes: Clostridium_clostridioforme_YL32__.RAST.CDS.4501 or Clostridium_clostridioforme_YL32__.RAST.CDS.4502

132. Lysophospholipase L1 (2-acylglycerophosphoglycerol, n-C16:0), EC 3.1.1.5
   1-Acyl-sn-glycero-3-phosphoglycerol (n-C16:0) + Water => Glycerophosphoglycerol + proton + Hexadecanoate (n-C16:0)  (cytosol)
   Genes: Clostridium_clostridioforme_YL32__.RAST.CDS.4502 or Clostridium_clostridioforme_YL32__.RAST.CDS.4501

133. Lysophospholipase L1 (2-acylglycerophosphoglycerol, n-C16:1), EC 3.1.1.5
   1-Acyl-sn-glycero-3-phosphoglycerol (n-C16:1) + Water => Glycerophosphoglycerol + proton + Hexadecenoate (n-C16:1)  (cytosol)
   Genes: Clostridium_clostridioforme_YL32__.RAST.CDS.4501 or Clostridium_clostridioforme_YL32__.RAST.CDS.4502

134. Lysophospholipase L1 (2-acylglycerophosphoglycerol, n-C18:0), EC 3.1.1.5
   1-Acyl-sn-glycero-3-phosphoglycerol (n-C18:0) + Water => Glycerophosphoglycerol + proton + octadecanoate (n-C18:0)  (cytosol)
   Genes: Clostridium_clostridioforme_YL32__.RAST.CDS.4502 or Clostridium_clostridioforme_YL32__.RAST.CDS.4501

135. Lysophospholipase L1 (2-acylglycerophosphoglycerol, n-C18:1), EC 3.1.1.5
   1-Acyl-sn-glycero-3-phosphoglycerol (n-C18:1) + Water => Glycerophosphoglycerol + proton + octadecenoate (n-C18:1)  (cytosol)
   Genes: Clostridium_clostridioforme_YL32__.RAST.CDS.4501 or Clostridium_clostridioforme_YL32__.RAST.CDS.4502

136. Lysophospholipase L2 (2-acylglycerophosphotidate, n-C12:0), EC 3.1.1.5
   2-dodecanoyl-sn-glycerol 3-phosphate + Water => laurate + Glycerol 3-phosphate + 2 proton  (cytosol)
   Genes: Clostridium_clostridioforme_YL32__.RAST.CDS.4501 or Clostridium_clostridioforme_YL32__.RAST.CDS.4502

137. Lysophospholipase L2 (2-acylglycerophosphotidate, n-C14:0), EC 3.1.1.5
   2-tetradecanoyl-sn-glycerol 3-phosphate + Water => Glycerol 3-phosphate + 2 proton + tetradecanoate (n-C14:0)  (cytosol)
   Genes: Clostridium_clostridioforme_YL32__.RAST.CDS.4501 or Clostridium_clostridioforme_YL32__.RAST.CDS.4502

138. Lysophospholipase L2 (2-acylglycerophosphotidate, n-C14:1), EC 3.1.1.5
   2-tetradec-7-enoyl-sn-glycerol 3-phosphate + Water => Glycerol 3-phosphate + 2 proton + tetradecenoate (n-C14:1)  (cytosol)
   Genes: Clostridium_clostridioforme_YL32__.RAST.CDS.4501 or Clostridium_clostridioforme_YL32__.RAST.CDS.4502

139. Lysophospholipase L2 (2-acylglycerophosphotidate, n-C16:0), EC 3.1.1.5
   2-hexadecanoyl-sn-glycerol 3-phosphate + Water => Glycerol 3-phosphate + 2 proton + Hexadecanoate (n-C16:0)  (cytosol)
   Genes: Clostridium_clostridioforme_YL32__.RAST.CDS.4502 or Clostridium_clostridioforme_YL32__.RAST.CDS.4501

140. Lysophospholipase L2 (2-acylglycerophosphotidate, n-C16:1), EC 3.1.1.5
   2-hexadec-9-enoyl-sn-glycerol 3-phosphate + Water => Glycerol 3-phosphate + 2 proton + Hexadecenoate (n-C16:1)  (cytosol)
   Genes: Clostridium_clostridioforme_YL32__.RAST.CDS.4501 or Clostridium_clostridioforme_YL32__.RAST.CDS.4502

141. Lysophospholipase L2 (2-acylglycerophosphotidate, n-C18:0), EC 3.1.1.5
   2-octadecanoyl-sn-glycerol 3-phosphate + Water => Glycerol 3-phosphate + 2 proton + octadecanoate (n-C18:0)  (cytosol)
   Genes: Clostridium_clostridioforme_YL32__.RAST.CDS.4502 or Clostridium_clostridioforme_YL32__.RAST.CDS.4501

142. Lysophospholipase L2 (2-acylglycerophosphotidate, n-C18:1), EC 3.1.1.5
   2-octadec-11-enoyl-sn-glycerol 3-phosphate + Water => Glycerol 3-phosphate + 2 proton + octadecenoate (n-C18:1)  (cytosol)
   Genes: Clostridium_clostridioforme_YL32__.RAST.CDS.4501 or Clostridium_clostridioforme_YL32__.RAST.CDS.4502

143. Lysophospholipase L2 (2-acylglycerophosphoethanolamine, n-C12:0), EC 3.1.1.5
   2-Acyl-sn-glycero-3-phosphoethanolamine (n-C12:0) + Water => laurate + sn-Glycero-3-phosphoethanolamine + proton  (cytosol)
   Genes: Clostridium_clostridioforme_YL32__.RAST.CDS.4501 or Clostridium_clostridioforme_YL32__.RAST.CDS.4502

144. Lysophospholipase L2 (2-acylglycerophosphoethanolamine, n-C14:0), EC 3.1.1.5
   2-Acyl-sn-glycero-3-phosphoethanolamine (n-C14:0) + Water => sn-Glycero-3-phosphoethanolamine + proton + tetradecanoate (n-C14:0)  (cytosol)
   Genes: Clostridium_clostridioforme_YL32__.RAST.CDS.4502 or Clostridium_clostridioforme_YL32__.RAST.CDS.4501

145. Lysophospholipase L2 (2-acylglycerophosphoethanolamine, n-C14:1), EC 3.1.1.5
   2-Acyl-sn-glycero-3-phosphoethanolamine (n-C14:1) + Water => sn-Glycero-3-phosphoethanolamine + proton + tetradecenoate (n-C14:1)  (cytosol)
   Genes: Clostridium_clostridioforme_YL32__.RAST.CDS.4502 or Clostridium_clostridioforme_YL32__.RAST.CDS.4501

146. Lysophospholipase L2 (2-acylglycerophosphoethanolamine, n-C16:0), EC 3.1.1.5
   2-Acyl-sn-glycero-3-phosphoethanolamine (n-C16:0) + Water => sn-Glycero-3-phosphoethanolamine + proton + Hexadecanoate (n-C16:0)  (cytosol)
   Genes: Clostridium_clostridioforme_YL32__.RAST.CDS.4502 or Clostridium_clostridioforme_YL32__.RAST.CDS.4501

147. Lysophospholipase L2 (2-acylglycerophosphoethanolamine, n-C16:1), EC 3.1.1.5
   2-Acyl-sn-glycero-3-phosphoethanolamine (n-C16:1) + Water => sn-Glycero-3-phosphoethanolamine + proton + Hexadecenoate (n-C16:1)  (cytosol)
   Genes: Clostridium_clostridioforme_YL32__.RAST.CDS.4501 or Clostridium_clostridioforme_YL32__.RAST.CDS.4502

148. Lysophospholipase L2 (2-acylglycerophosphoethanolamine, n-C18:0), EC 3.1.1.5
   2-Acyl-sn-glycero-3-phosphoethanolamine (n-C18:0) + Water => sn-Glycero-3-phosphoethanolamine + proton + octadecanoate (n-C18:0)  (cytosol)
   Genes: Clostridium_clostridioforme_YL32__.RAST.CDS.4501 or Clostridium_clostridioforme_YL32__.RAST.CDS.4502

149. Lysophospholipase L2 (2-acylglycerophosphoethanolamine, n-C18:1), EC 3.1.1.5
   2-Acyl-sn-glycero-3-phosphoethanolamine (n-C18:1) + Water => sn-Glycero-3-phosphoethanolamine + proton + octadecenoate (n-C18:1)  (cytosol)
   Genes: Clostridium_clostridioforme_YL32__.RAST.CDS.4501 or Clostridium_clostridioforme_YL32__.RAST.CDS.4502

150. Lysophospholipase L2 (2-acylglycerophosphoglycerol, n-C12:0), EC 3.1.1.5
   2-Acyl-sn-glycero-3-phosphoglycerol (n-C12:0) + Water => laurate + Glycerophosphoglycerol + proton  (cytosol)
   Genes: Clostridium_clostridioforme_YL32__.RAST.CDS.4502 or Clostridium_clostridioforme_YL32__.RAST.CDS.4501

151. Lysophospholipase L2 (2-acylglycerophosphoglycerol, n-C14:0), EC 3.1.1.5
   2-Acyl-sn-glycero-3-phosphoglycerol (n-C14:0) + Water => Glycerophosphoglycerol + proton + tetradecanoate (n-C14:0)  (cytosol)
   Genes: Clostridium_clostridioforme_YL32__.RAST.CDS.4501 or Clostridium_clostridioforme_YL32__.RAST.CDS.4502

152. Lysophospholipase L2 (2-acylglycerophosphoglycerol, n-C14:1), EC 3.1.1.5
   2-Acyl-sn-glycero-3-phosphoglycerol (n-C14:1) + Water => Glycerophosphoglycerol + proton + tetradecenoate (n-C14:1)  (cytosol)
   Genes: Clostridium_clostridioforme_YL32__.RAST.CDS.4501 or Clostridium_clostridioforme_YL32__.RAST.CDS.4502

153. Lysophospholipase L2 (2-acylglycerophosphoglycerol, n-C16:0), EC 3.1.1.5
   2-Acyl-sn-glycero-3-phosphoglycerol (n-C16:0) + Water => Glycerophosphoglycerol + proton + Hexadecanoate (n-C16:0)  (cytosol)
   Genes: Clostridium_clostridioforme_YL32__.RAST.CDS.4501 or Clostridium_clostridioforme_YL32__.RAST.CDS.4502

154. Lysophospholipase L2 (2-acylglycerophosphoglycerol, n-C16:1), EC 3.1.1.5
   2-Acyl-sn-glycero-3-phosphoglycerol (n-C16:1) + Water => Glycerophosphoglycerol + proton + Hexadecenoate (n-C16:1)  (cytosol)
   Genes: Clostridium_clostridioforme_YL32__.RAST.CDS.4501 or Clostridium_clostridioforme_YL32__.RAST.CDS.4502

155. Lysophospholipase L2 (2-acylglycerophosphoglycerol, n-C18:0), EC 3.1.1.5
   2-Acyl-sn-glycero-3-phosphoglycerol (n-C18:0) + Water => Glycerophosphoglycerol + proton + octadecanoate (n-C18:0)  (cytosol)
   Genes: Clostridium_clostridioforme_YL32__.RAST.CDS.4501 or Clostridium_clostridioforme_YL32__.RAST.CDS.4502

156. Lysophospholipase L2 (2-acylglycerophosphoglycerol, n-C18:1), EC 3.1.1.5
   2-Acyl-sn-glycero-3-phosphoglycerol (n-C18:1) + Water => Glycerophosphoglycerol + proton + octadecenoate (n-C18:1)  (cytosol)
   Genes: Clostridium_clostridioforme_YL32__.RAST.CDS.4502 or Clostridium_clostridioforme_YL32__.RAST.CDS.4501

Subsystem: Glycerophospholipid metabolism